A KEGG organism pathway
Organism: Scomber japonicus (chub mackerel) (Eukaryotes > Animals > Fishes > other Teleostei) (part 4 of 14)
The steps and any description are KEGG's general ones. This genome's genes are matched to them by orthology.

[Reaction sequence 30]
Step 4: 2,5-Diamino-6-(5'-triphosphoryl-3',4'-trihydroxy-2'-oxopentyl)-amino-4-oxopyrimidine <=> 7,8-Dihydroneopterin 3'-triphosphate. 7,8-Dihydroneopterin 3'-triphosphate + H2O <=> 2,5-Diamino-6-(5'-triphosphoryl-3',4'-trihydroxy-2'-oxopentyl)-amino-4-oxopyrimidine (R04639, EC 3.5.4.16). Catalysed by GTP cyclohydrolase IA: gch1, 128362252, gch2.
Step 5: 7,8-Dihydroneopterin 3'-triphosphate <=> 6-Pyruvoyltetrahydropterin. 7,8-Dihydroneopterin 3'-triphosphate <=> 6-Pyruvoyltetrahydropterin + Triphosphate (R04286, EC 4.2.3.12). Catalysed by 6-pyruvoyltetrahydropterin/6-carboxytetrahydropterin synthase: pts (128381719).
Step 6: 6-Pyruvoyltetrahydropterin <=> Tetrahydrobiopterin. Tetrahydrobiopterin + 2 NADP+ <=> 6-Pyruvoyltetrahydropterin + 2 NADPH + 2 H+ (R08208, EC 1.1.1.153). Catalysed by sepiapterin reductase: sprb (128365107), spra (128380633).

[Reaction sequence 31]
Step 1: UDP <=> dUDP. Reaction R02018 (128360682, 128371111, rrm2b, 128377024, 128377025), as in step 7 of reaction sequence 17.
Step 2: dUDP <=> dUTP. Reaction R02331 (nme7, nme4, nme3, 128379386, 128381932, ak9), as in step 8 of reaction sequence 17.
Step 3: dUTP <=> dUMP. dUTP + H2O <=> dUMP + Diphosphate (R02100, EC 3.6.1.23). Catalysed by dUTP diphosphatase: dut (128362512).
Step 4: dUMP <=> dTMP. dUMP + 5,10-Methylenetetrahydrofolate <=> Dihydrofolate + dTMP (R02101, EC 2.1.1.45). Catalysed by thymidylate synthase: tyms (128382137).
Step 5: dTMP <=> dTDP. ATP + dTMP <=> ADP + dTDP (R02094, EC 2.7.4.9). Catalysed by dTMP kinase: dtymk (128361656).
Step 6: dTDP <=> dTTP. ATP + dTDP <=> ADP + dTTP (R02093, EC 2.7.4.6). Catalysed by nucleoside-diphosphate kinase: nme7, nme4, nme3, 128379386, 128381932; adenylate/nucleoside-diphosphate kinase: ak9.

[Reaction sequence 32]
Step 1: UDP-N-acetyl-alpha-D-glucosamine <=> N-Acetyl-D-mannosamine. UDP-N-acetyl-alpha-D-glucosamine + H2O <=> N-Acetyl-D-mannosamine + UDP (R00414, EC 3.2.1.183). Catalysed by bifunctional UDP-N-acetylglucosamine 2-epimerase / N-acetylmannosamine kinase: gne (128371003).
Step 2: N-Acetyl-D-mannosamine <=> N-Acetyl-D-mannosamine 6-phosphate. ATP + N-Acetyl-D-mannosamine <=> ADP + N-Acetyl-D-mannosamine 6-phosphate (R02705, EC 2.7.1.60). Catalysed by bifunctional UDP-N-acetylglucosamine 2-epimerase / N-acetylmannosamine kinase: gne.
Step 3: N-Acetyl-D-mannosamine 6-phosphate <=> N-Acetylneuraminate 9-phosphate. N-Acetylneuraminate 9-phosphate + Orthophosphate <=> N-Acetyl-D-mannosamine 6-phosphate + Phosphoenolpyruvate + H2O (R04435, EC 2.5.1.56, 2.5.1.57). Catalysed by sialic acid synthase: nansa (128374734).
Step 4: N-Acetylneuraminate 9-phosphate <=> N-Acetylneuraminate. N-Acetylneuraminate 9-phosphate + H2O <=> N-Acetylneuraminate + Orthophosphate (R01805, EC 3.1.3.29). Catalysed by N-acylneuraminate-9-phosphatase: nanp (128372901).
Step 5: N-Acetylneuraminate <=> CMP-N-acetylneuraminate. CTP + N-Acetylneuraminate <=> Diphosphate + CMP-N-acetylneuraminate (R01117, EC 2.7.7.43). Catalysed by N-acylneuraminate/3-deoxy-D-glycero-D-galacto-nononate cytidylyltransferase: cmasa (128384239).
Step 6: CMP-N-acetylneuraminate <=> CMP-N-glycoloylneuraminate. CMP-N-acetylneuraminate + 2 Ferrocytochrome b5 + Oxygen + 2 H+ <=> CMP-N-glycoloylneuraminate + 2 Ferricytochrome b5 + H2O (R01115, EC 1.14.18.2). Catalysed by CMP-N-acetylneuraminate monooxygenase: cmah (128385364).

[Reaction sequence 33]
Step 1: Pregnenolone <=> 17alpha-Hydroxypregnenolone. Reaction R03783 (cyp17a1, 128384087), as in step 1 of reaction sequence 27.
Step 2: 17alpha-Hydroxypregnenolone <=> Dehydroepiandrosterone. Reaction R08517 (cyp17a1, 128384087), as in step 2 of reaction sequence 27.
Step 3: Dehydroepiandrosterone <=> Androstenedione. Reaction R01837 (hsd3b1), as in step 3 of reaction sequence 27.
Step 4: Androstenedione <=> Testosterone. Testosterone + NAD+ <=> Androstenedione + NADH + H+ (R01836, EC 1.1.1.239). Catalysed by 17beta-estradiol 17-dehydrogenase / 3alpha(17beta)-hydroxysteroid dehydrogenase (NAD+): hsd17b2 (128359046); 17beta-estradiol 17-dehydrogenase / 3alpha(17beta)-hydroxysteroid dehydrogenase (NAD+) / 3-oxoacyl-[acyl-carrier protein] reductase alpha subunit: hsd17b8 (128374438). Alternatively: Testosterone + NADP+ <=> Androstenedione + NADPH + H+ (R01838, EC 1.1.1.64). Catalysed by testosterone 17beta-dehydrogenase (NADP+): hsd17b3 (128364910).
Step 5: Testosterone <=> Dihydrotestosterone. Dihydrotestosterone + NADP+ <=> Testosterone + NADPH + H+ (R02497, EC 1.3.1.22). Catalysed by 3-oxo-5-alpha-steroid 4-dehydrogenase 1: srd5a1 (128373802); 3-oxo-5-alpha-steroid 4-dehydrogenase 2: srd5a2b (128372886), 128378393; 3-oxo-5-alpha-steroid 4-dehydrogenase 3 / polyprenol reductase: srd5a3 (128361821).

[Reaction sequence 34]
Step 1: Progesterone <=> 17alpha-Hydroxyprogesterone. Progesterone + [Reduced NADPH---hemoprotein reductase] + Oxygen <=> 17alpha-Hydroxyprogesterone + [Oxidized NADPH---hemoprotein reductase] + H2O (R02211, EC 1.14.14.19). Catalysed by steroid 17alpha-monooxygenase / 17alpha-hydroxyprogesterone deacetylase: cyp17a1, 128384087.
Step 2: 17alpha-Hydroxyprogesterone <=> 11-Deoxycortisol. 17alpha-Hydroxyprogesterone + [Reduced NADPH---hemoprotein reductase] + Oxygen <=> 11-Deoxycortisol + [Oxidized NADPH---hemoprotein reductase] + H2O (R03326, EC 1.14.14.16). Catalysed by steroid 21-monooxygenase: cyp21a2 (128366354).
Step 3: 11-Deoxycortisol <=> Cortisol. 11-Deoxycortisol + 2 Reduced ferredoxin + Oxygen + 2 H+ <=> Cortisol + 2 Oxidized ferredoxin + H2O (R02843, EC 1.14.15.4). Catalysed by steroid 11beta-monooxygenase: 128366469.
Step 4: Cortisol <=> Cortisone. Cortisol + NAD+ <=> Cortisone + NADH + H+ (R02834, EC 1.1.1.-). Catalysed by corticosteroid 11-beta-dehydrogenase isozyme 2: hsd11b2 (128359576). Alternatively: Cortisol + NADP+ <=> Cortisone + NADPH + H+ (R02836, EC 1.1.1.146). Catalysed by corticosteroid 11-beta-dehydrogenase isozyme 1: hsd11b1la (128361880).

[Reaction sequence 35]
Step 1: Ammonia <=> Carbamoyl phosphate. 2 ATP + Ammonia + CO2 + H2O <=> 2 ADP + Orthophosphate + Carbamoyl phosphate (R00149, EC 6.3.4.16). Catalysed by carbamoyl-phosphate synthase (ammonia): cps1 (128368364).
Step 2: Carbamoyl phosphate + L-Ornithine <=> L-Citrulline. Carbamoyl phosphate + L-Ornithine <=> Orthophosphate + L-Citrulline (R01398, EC 2.1.3.3). Catalysed by ornithine carbamoyltransferase: otc (128367771).
Step 3: L-Citrulline + L-Aspartate <=> N-(L-Arginino)succinate. ATP + L-Citrulline + L-Aspartate <=> AMP + Diphosphate + N-(L-Arginino)succinate (R01954, EC 6.3.4.5). Catalysed by argininosuccinate synthase: ass1 (128379752).
Step 4: N-(L-Arginino)succinate <=> L-Arginine + Fumarate. N-(L-Arginino)succinate <=> Fumarate + L-Arginine (R01086, EC 4.3.2.1). Catalysed by argininosuccinate lyase: asl (128371125).
Step 5: L-Arginine <=> L-Ornithine + Urea. L-Arginine + H2O <=> L-Ornithine + Urea (R00551, EC 3.5.3.1). Catalysed by arginase: arg2 (128375635), arg1 (128381600).

[Reaction sequence 36]
Step 1: IMP <=> Xanthosine 5'-phosphate. IMP + NAD+ + H2O <=> Xanthosine 5'-phosphate + NADH + H+ (R01130, EC 1.1.1.205). Catalysed by IMP dehydrogenase: impdh2 (128357440), impdh1a (128358520), 128385102.
Step 2: Xanthosine 5'-phosphate <=> GMP. ATP + Xanthosine 5'-phosphate + Ammonia <=> AMP + Diphosphate + GMP (R01230, EC 6.3.5.2). Catalysed by GMP synthase (glutamine-hydrolysing): gmps (128360680). Alternatively: ATP + Xanthosine 5'-phosphate + L-Glutamine + H2O <=> AMP + Diphosphate + GMP + L-Glutamate (R01231, EC 6.3.5.2). Catalysed by GMP synthase (glutamine-hydrolysing): gmps.
Step 3: GMP <=> GDP. ATP + GMP <=> ADP + GDP (R00332, EC 2.7.4.8). Catalysed by guanylate kinase: guk1b (128361873), guk1a (128368607).
Step 4: GDP <=> GTP. ATP + GDP <=> ADP + GTP (R00330, EC 2.7.4.6). Catalysed by nucleoside-diphosphate kinase: nme7, nme4, nme3, 128379386, 128381932; adenylate/nucleoside-diphosphate kinase: ak9.

[Reaction sequence 37]
Step 1: UMP <=> UDP. ATP + UMP <=> ADP + UDP (R00158, EC 2.7.4.14). Catalysed by UMP-CMP kinase: cmpk1 (128368791); UMP-CMP kinase 2, mitochondrial: cmpk2 (128375505).
Step 2: UDP <=> UTP. ATP + UDP <=> ADP + UTP (R00156, EC 2.7.4.6). Catalysed by nucleoside-diphosphate kinase: nme7, nme4, nme3, 128379386, 128381932; adenylate/nucleoside-diphosphate kinase: ak9.
Step 3: UTP <=> CTP. ATP + UTP + Ammonia <=> ADP + Orthophosphate + CTP (R00571, EC 6.3.4.2). Catalysed by CTP synthase: ctps1b (128367131), ctps1a (128374736). Alternatively: ATP + UTP + L-Glutamine + H2O <=> ADP + Orthophosphate + CTP + L-Glutamate (R00573, EC 6.3.4.2). Catalysed by CTP synthase: ctps1b, ctps1a.
Step 4: CTP <=> CDP. ATP + CDP <=> ADP + CTP (R00570, EC 2.7.4.6). Catalysed by nucleoside-diphosphate kinase: nme7, nme4, nme3, 128379386, 128381932; adenylate/nucleoside-diphosphate kinase: ak9.

[Reaction sequence 38]
Step 1: Tetrahydrofolate <=> 5,10-Methylenetetrahydrofolate. 5,10-Methylenetetrahydrofolate + Glycine + H2O <=> Tetrahydrofolate + L-Serine (R00945, EC 2.1.2.1). Catalysed by glycine hydroxymethyltransferase: shmt2 (128355570), 128356960, shmt1 (128378508).
Step 2: 5,10-Methylenetetrahydrofolate <=> 5,10-Methenyltetrahydrofolate. 5,10-Methylenetetrahydrofolate + NADP+ <=> 5,10-Methenyltetrahydrofolate + NADPH (R01220, EC 1.5.1.5). Catalysed by methylenetetrahydrofolate dehydrogenase (NADP+) / methenyltetrahydrofolate cyclohydrolase / formyltetrahydrofolate synthetase: mthfd1b (128375033). Alternatively: 5,10-Methylenetetrahydrofolate + NAD+ <=> 5,10-Methenyltetrahydrofolate + NADH (R01218, EC 1.5.1.15). Catalysed by methylenetetrahydrofolate dehydrogenase(NAD+) / 5,10-methenyltetrahydrofolate cyclohydrolase: 128364164, mthfd2 (128364514).
Step 3: 5,10-Methenyltetrahydrofolate <=> 10-Formyltetrahydrofolate. 5,10-Methenyltetrahydrofolate + H2O <=> 10-Formyltetrahydrofolate + H+ (R01655, EC 3.5.4.9). Catalysed by methylenetetrahydrofolate dehydrogenase (NADP+) / methenyltetrahydrofolate cyclohydrolase / formyltetrahydrofolate synthetase: mthfd1b; methylenetetrahydrofolate dehydrogenase(NAD+) / 5,10-methenyltetrahydrofolate cyclohydrolase: 128364164, mthfd2.
Step 4: 10-Formyltetrahydrofolate <=> Tetrahydrofolate. Tetrahydrofolate + Formate + ATP <=> ADP + Orthophosphate + 10-Formyltetrahydrofolate (R00943, EC 6.3.4.3). Catalysed by methylenetetrahydrofolate dehydrogenase (NADP+) / methenyltetrahydrofolate cyclohydrolase / formyltetrahydrofolate synthetase: mthfd1b; monofunctional C1-tetrahydrofolate synthase, mitochondrial: mthfd1l (128377257).

[Reaction sequence 39]
Step 1: L-Tyrosine <=> 3,4-Dihydroxy-L-phenylalanine. L-Tyrosine + Oxygen <=> 3,4-Dihydroxy-L-phenylalanine + H2O (R00731, EC 1.14.18.1). Catalysed by tyrosinase: 128358013, tyr (128360949), 128371889. Alternatively: Tetrahydrobiopterin + L-Tyrosine + Oxygen <=> 3,4-Dihydroxy-L-phenylalanine + Dihydrobiopterin + H2O (R01815, EC 1.14.16.2). Catalysed by tyrosine 3-monooxygenase: th2 (128353460), th (128359117).
Step 2: 3,4-Dihydroxy-L-phenylalanine <=> Dopamine. 3,4-Dihydroxy-L-phenylalanine <=> Dopamine + CO2 (R02080, EC 4.1.1.28). Catalysed by aromatic-L-amino-acid/L-tryptophan decarboxylase: ddc (128366236).
Step 3: Dopamine <=> L-Noradrenaline. Dopamine + 2 Ascorbate + Oxygen <=> L-Noradrenaline + 2 Monodehydroascorbate + H2O (R02535, EC 1.14.17.1). Catalysed by dopamine beta-monooxygenase: dbh (128380399).
Step 4: L-Noradrenaline <=> L-Adrenaline. S-Adenosyl-L-methionine + L-Noradrenaline <=> S-Adenosyl-L-homocysteine + L-Adrenaline (R02533, EC 2.1.1.28). Catalysed by phenylethanolamine N-methyltransferase: 128381642.

[Reaction sequence 40]
Step 1: Pantothenate <=> D-4'-Phosphopantothenate. ATP + Pantothenate <=> ADP + D-4'-Phosphopantothenate (R03018, EC 2.7.1.33). Catalysed by type II pantothenate kinase: pank1a (128373034), pank2 (128375459).
Step 2: D-4'-Phosphopantothenate <=> (R)-4'-Phosphopantothenoyl-L-cysteine. ATP + D-4'-Phosphopantothenate + L-Cysteine <=> AMP + Diphosphate + (R)-4'-Phosphopantothenoyl-L-cysteine (R04230, EC 6.3.2.51). Catalysed by phosphopantothenate---cysteine ligase (ATP): ppcs (128355142).
Step 3: (R)-4'-Phosphopantothenoyl-L-cysteine <=> Pantetheine 4'-phosphate. (R)-4'-Phosphopantothenoyl-L-cysteine <=> Pantetheine 4'-phosphate + CO2 (R03269, EC 4.1.1.36). Catalysed by phosphopantothenoylcysteine decarboxylase: ppcdc (128358841).
Step 4: Pantetheine 4'-phosphate <=> Dephospho-CoA. ATP + Pantetheine 4'-phosphate <=> Diphosphate + Dephospho-CoA (R03035, EC 2.7.7.3). Catalysed by phosphopantetheine adenylyltransferase / dephospho-CoA kinase: coasy (128381269).
Step 5: Dephospho-CoA <=> CoA. ATP + Dephospho-CoA <=> ADP + CoA (R00130, EC 2.7.1.24). Catalysed by dephospho-CoA kinase: dcakd (128381372); phosphopantetheine adenylyltransferase / dephospho-CoA kinase: coasy.

[Reaction sequence 41]
Step 1: Palmitoyl-CoA <=> 3-Dehydrosphinganine. Palmitoyl-CoA + L-Serine <=> 3-Dehydrosphinganine + CoA + CO2 (R01281, EC 2.3.1.50). Catalysed by serine palmitoyltransferase: sptlc3 (128372822), 128375254, sptlc2b (128377313), sptlc1 (128380262).
Step 2: 3-Dehydrosphinganine <=> Sphinganine. Sphinganine + NADP+ <=> 3-Dehydrosphinganine + NADPH + H+ (R02978, EC 1.1.1.102). Catalysed by 3-dehydrosphinganine reductase: kdsr (128369111).
Step 3: Sphinganine <=> Dihydroceramide. Acyl-CoA + Sphinganine <=> CoA + Dihydroceramide (R06517, EC 2.3.1.291, 2.3.1.297, 2.3.1.298, 2.3.1.299). Catalysed by sphingoid base N-stearoyltransferase: cers1 (128361280); sphingoid base N-palmitoyltransferase: cers5 (128355735), 128356863, cers6 (128367910); very-long-chain ceramide synthase: 128361663, cers2b (128367116), 128368953, cers2a (128374113); very-long-chain ceramide synthase / ultra-long-chain ceramide synthase: cers3b (128359424), cers3a (128363521).
Step 4: Dihydroceramide <=> N-Acylsphingosine. Dihydroceramide + 2 Ferrocytochrome b5 + Oxygen + 2 H+ <=> N-Acylsphingosine + 2 Ferricytochrome b5 + 2 H2O (R06519, EC 1.14.19.17). Catalysed by sphingolipid 4-desaturase/C4-monooxygenase: degs1 (128373073), degs2 (128375317).
Step 5: N-Acylsphingosine <=> Sphingosine. N-Acylsphingosine + H2O <=> Fatty acid + Sphingosine (R01494, EC 3.5.1.23). Catalysed by alkaline ceramidase: acer1 (128362019), acer2 (128368455); acid ceramidase: asah1b (128380758).

[Reaction sequence 42]
Step 1: (Glc)3 (GlcNAc)2 (Man)9 (Asn)1 <=> (Glc)2 (GlcNAc)2 (Man)9 (Asn)1. H2O + G00009 <=> beta-D-Glucose + G00171 (R05979, EC 3.2.1.106). Catalysed by mannosyl-oligosaccharide glucosidase: mogs (128378527).
Step 2: (Glc)2 (GlcNAc)2 (Man)9 (Asn)1 <=> (Glc)1 (GlcNAc)2 (Man)9 (Asn)1. H2O + G00171 <=> D-Glucose + G00010 (R05980, EC 3.2.1.207). Catalysed by mannosyl-oligosaccharide alpha-1,3-glucosidase: ganabb (128362591).
Step 3: (Glc)1 (GlcNAc)2 (Man)9 (Asn)1 <=> (GlcNAc)2 (Man)9 (Asn)1. H2O + G00010 <=> D-Glucose + G00011 (R05981, EC 3.2.1.207). Catalysed by mannosyl-oligosaccharide alpha-1,3-glucosidase: ganabb.
Step 4: (GlcNAc)2 (Man)9 (Asn)1 <=> (GlcNAc)2 (Man)8 (Asn)1. H2O + G00011 <=> D-Mannose + G10694 (R06722, EC 3.2.1.209). Catalysed by endoplasmic reticulum Man9GlcNAc2 1,2-alpha-mannosidase: man1b1b (128365124), man1b1a (128380384).
Step 5: (GlcNAc)2 (Man)8 (Asn)1 <=> (GlcNAc)2 (Man)5 (Asn)1. G10694 + 3 H2O <=> G00012 + 3 D-Mannose (R12479, EC 3.2.1.113). Catalysed by mannosyl-oligosaccharide alpha-1,2-mannosidase: 128367027, man1a2 (128367786).

[Reaction sequence 43 (genes listed for only part of it)]
Step 1: Keratan sulfate <=> (Gal)2 (GlcNAc)2 (S)3. Reaction R07805. No gene is listed for this step.
Step 2: (Gal)2 (GlcNAc)2 (S)3 <=> (Gal)2 (GlcNAc)2 (S)2. G01945 + H2O <=> G01977 + Sulfate (R07806, EC 3.1.6.4). Catalysed by N-acetylgalactosamine-6-sulfatase: galns (128357231).
Step 3: (Gal)2 (GlcNAc)2 (S)2 <=> (Gal)1 (GlcNAc)2 (S)2. G01977 + H2O <=> G13073 + D-Galactose (R07807, EC 3.2.1.23). Catalysed by beta-galactosidase: glb1 (128373928).
Step 4: (Gal)1 (GlcNAc)2 (S)2 <=> (Gal)1 (GlcNAc)2 (S)1. G13073 + H2O <=> G13074 + Sulfate (R07808, EC 3.1.6.14). Catalysed by N-acetylglucosamine-6-sulfatase: gnsa, gnsb.
Step 5: (Gal)1 (GlcNAc)2 (S)1 <=> (Gal)1 (GlcNAc)1 (S)1. G13074 + H2O <=> G01391 + N-Acetyl-D-glucosamine (R07809, EC 3.2.1.52). Catalysed by hexosaminidase: hexa (128359400), hexb (128380476).
- Alternative to steps 4-5: (Gal)1 (GlcNAc)2 (S)2 <=> (Gal)1 (GlcNAc)1 (S)1. G13073 + H2O <=> G01391 + N-Acetyl-D-glucosamine 6-sulfate (R07810, EC 3.2.1.52). Catalysed by hexosaminidase: hexa, hexb.

[Reaction sequence 44]
Step 1: GTP <=> (8S)-3',8-Cyclo-7,8-dihydroguanosine 5'-triphosphate. GTP + S-Adenosyl-L-methionine + Reduced acceptor <=> (8S)-3',8-Cyclo-7,8-dihydroguanosine 5'-triphosphate + 5'-Deoxyadenosine + L-Methionine + Acceptor (R09394, EC 4.1.99.22). Catalysed by GTP 3',8-cyclase / cyclic pyranopterin monophosphate synthase: mocs1 (128375364).
Step 2: (8S)-3',8-Cyclo-7,8-dihydroguanosine 5'-triphosphate <=> Precursor Z. (8S)-3',8-Cyclo-7,8-dihydroguanosine 5'-triphosphate + H2O <=> Precursor Z + Diphosphate (R11372, EC 4.6.1.17). Catalysed by GTP 3',8-cyclase / cyclic pyranopterin monophosphate synthase: mocs1.
Step 3: Precursor Z <=> Molybdopterin. Precursor Z + 2 Thiocarboxy-[sulfur-carrier protein] <=> Molybdopterin + 2 Sulfur-carrier protein (R09395, EC 2.8.1.12). Catalysed by molybdopterin synthase catalytic subunit: 128379785.
Step 4: Molybdopterin <=> Adenylated molybdopterin. ATP + Molybdopterin <=> Diphosphate + Adenylated molybdopterin (R09726, EC 2.7.7.75). Catalysed by gephyrin: gphna (128375888), gphnb (128376663).
Step 5: Adenylated molybdopterin <=> Molybdoenzyme molybdenum cofactor. Adenylated molybdopterin + Molybdate <=> Molybdoenzyme molybdenum cofactor + AMP + H2O (R09735, EC 2.10.1.1). Catalysed by gephyrin: gphna, gphnb.

[Reaction sequence 45]
Step 1: GMP <=> Guanosine. GMP + H2O <=> Guanosine + Orthophosphate (R01227, EC 3.1.3.5). Catalysed by 5'-nucleotidase: 128359171, nt5c2a, nt5c1aa, 128375398, 128375497, 128377080, nt5c2l1, nt5c2b, 128381754; 5'-nucleotidase: nt5e.
Step 2: Guanosine <=> Guanine. Guanosine + Orthophosphate <=> Guanine + alpha-D-Ribose 1-phosphate (R02147, EC 2.4.2.1). Catalysed by purine-nucleoside phosphorylase: pnp4a, pnp6, pnp4b, pnp5b, pnp5a; purine-nucleoside/S-methyl-5'-thioadenosine phosphorylase / adenosine deaminase: lacc1.
Step 3: Guanine <=> Xanthine. Guanine + H2O <=> Xanthine + Ammonia (R01676, EC 3.5.4.3). Catalysed by guanine deaminase: gda (128365038).
Step 4: Xanthine <=> Urate. Reaction R02103 (xdh), as in step 7 of reaction sequence 16. Alternatively: Reaction R02107 (xdh), as in step 7 of reaction sequence 16.

[Reaction sequence 46]
Step 1: L-Tyrosine <=> 3-Iodo-L-tyrosine. Hydroiodic acid + 3-Iodo-L-tyrosine <=> Iodine + L-Tyrosine (R03539, EC 1.11.1.8). Catalysed by thyroid peroxidase: epx (128359350).
Step 2: 3-Iodo-L-tyrosine <=> 3,5-Diiodo-L-tyrosine. Hydroiodic acid + 3,5-Diiodo-L-tyrosine <=> 3-Iodo-L-tyrosine + Iodine (R03973, EC 1.11.1.8). Catalysed by thyroid peroxidase: epx.
Step 3: 3,5-Diiodo-L-tyrosine <=> Triiodothyronine. 3-Iodo-L-tyrosine + 3,5-Diiodo-L-tyrosine + Hydrogen peroxide <=> Triiodothyronine + Dehydroalanine + 2 H2O (R03953, EC 1.11.1.8). Catalysed by thyroid peroxidase: epx.
Step 4: From the product of step 2: 3,5-Diiodo-L-tyrosine <=> Thyroxine. 2 3,5-Diiodo-L-tyrosine + Hydrogen peroxide <=> Thyroxine + Dehydroalanine + 2 H2O (R03208, EC 1.11.1.8). Catalysed by thyroid peroxidase: epx.

[Reaction sequence 47]
Step 1: L-Methionine <=> S-Adenosyl-L-methionine. Reaction R00177 (mat2ab, mat2b, mat1a, mat2aa, mat2al, 128381412), as in step 1 of reaction sequence 11.
Step 2: S-Adenosyl-L-methionine <=> S-Adenosyl-L-homocysteine. S-Adenosyl-L-methionine + DNA cytosine <=> S-Adenosyl-L-homocysteine + 5-Methylcytosine in DNA (R04858, EC 2.1.1.37). Catalysed by DNA (cytosine-5)-methyltransferase 1: dnmt1 (128378876); DNA (cytosine-5)-methyltransferase 3: 128375043, 128376795.
Step 3: S-Adenosyl-L-homocysteine <=> L-Homocysteine. S-Adenosyl-L-homocysteine + H2O <=> Adenosine + L-Homocysteine (R00192, EC 3.13.2.1). Catalysed by adenosylhomocysteinase: ahcyl2b (128353207), 128355567, ahcy (128355702), ahcyl1 (128357009), 128358297.
Step 4: L-Serine + L-Homocysteine <=> L-Cystathionine. L-Serine + L-Homocysteine <=> L-Cystathionine + H2O (R01290, EC 4.2.1.22). Catalysed by cystathionine beta-synthase: 128354415, cbsb (128367653).

[Reaction sequence 48]
Step 1: IMP <=> N6-(1,2-Dicarboxyethyl)-AMP. GTP + IMP + L-Aspartate <=> GDP + Orthophosphate + N6-(1,2-Dicarboxyethyl)-AMP (R01135, EC 6.3.4.4). Catalysed by adenylosuccinate synthase: adss2l (128371498), adss2 (128372948), adss1 (128375417).
Step 2: N6-(1,2-Dicarboxyethyl)-AMP <=> AMP. N6-(1,2-Dicarboxyethyl)-AMP <=> Fumarate + AMP (R01083, EC 4.3.2.2). Catalysed by adenylosuccinate lyase: adsl.
Step 3: AMP => ADP. ATP + AMP <=> 2 ADP (R00127, EC 2.7.4.3). Catalysed by adenylate kinase: ak4 (128362385), ak8 (128364190), ak5 (128369016), ak2 (128374316), ak7b (128374997), 128376870, ak1 (128380307); adenylate kinase: ak6 (128365347); adenylate/nucleoside-diphosphate kinase: ak9. Alternatively: Nucleoside triphosphate + AMP <=> NDP + ADP (R00333, EC 2.7.4.10). Catalysed by nucleoside-triphosphate--adenylate kinase: ak3 (128379803).
Step 4: ADP <=> ATP. ATP + NDP <=> ADP + Nucleoside triphosphate (R00331, EC 2.7.4.6). Catalysed by nucleoside-diphosphate kinase: nme7, nme4, nme3, 128379386, 128381932; adenylate/nucleoside-diphosphate kinase: ak9.

[Reaction sequence 49]
Step 1: 1-Phosphatidyl-D-myo-inositol <=> 1-Phosphatidyl-1D-myo-inositol 4-phosphate. ATP + 1-Phosphatidyl-D-myo-inositol <=> ADP + 1-Phosphatidyl-1D-myo-inositol 4-phosphate (R03361, EC 2.7.1.67). Catalysed by phosphatidylinositol 4-kinase A: pi4kab (128365424), 128380705; phosphatidylinositol 4-kinase type 2: pi4k2b (128374635), pi4k2a (128375440); phosphatidylinositol 4-kinase B: pi4kb (128367043), 128374498.
Step 2: 1-Phosphatidyl-1D-myo-inositol 4-phosphate <=> 1-Phosphatidyl-D-myo-inositol 4,5-bisphosphate. ATP + 1-Phosphatidyl-1D-myo-inositol 4-phosphate <=> ADP + 1-Phosphatidyl-D-myo-inositol 4,5-bisphosphate (R03469, EC 2.7.1.68). Catalysed by 1-phosphatidylinositol-4-phosphate 5-kinase: pip5k1ca (128361305), pip5k1bb (128364473), 128366409, 128369615, 128373972, pip5k1ba (128380717); phosphatidylinositol-4-phosphate 5-kinase-like protein 1: 128364279, pip5kl1 (128380634).
Step 3: 1-Phosphatidyl-D-myo-inositol 4,5-bisphosphate <=> D-myo-Inositol 1,4,5-trisphosphate. 1-Phosphatidyl-D-myo-inositol 4,5-bisphosphate + H2O <=> D-myo-Inositol 1,4,5-trisphosphate + 1,2-Diacyl-sn-glycerol (R03435, EC 3.1.4.11). Catalysed by phosphatidylinositol phospholipase C, gamma-1: plcg1 (128357219), 128361401; phosphatidylinositol phospholipase C, delta: plcd4a (128354135), plcd4b (128367540), plcd1b (128368609), plcd3a (128378510), 128381033, plcd1a (128382687); phosphatidylinositol phospholipase C, beta: 128373389, plcb2 (128374956), 128376927, plcb1l (128377130), plcb3 (128383300); phosphatidylinositol phospholipase C, gamma-2: plcg2 (128358370); phosphatidylinositol phospholipase C, epsilon: plce1 (128380951); phosphatidylinositol phospholipase C, zeta: 128358690; phosphatidylinositol phospholipase C, eta: plch2b (128355299), plch2a (128356733), plch1 (128360899).
Step 4: D-myo-Inositol 1,4,5-trisphosphate <=> 1D-myo-Inositol 1,3,4,5-tetrakisphosphate. ATP + D-myo-Inositol 1,4,5-trisphosphate <=> ADP + 1D-myo-Inositol 1,3,4,5-tetrakisphosphate (R03433, EC 2.7.1.127). Catalysed by 1D-myo-inositol-triphosphate 3-kinase: itpkcb (128360326), itpkca (128371637), itpka (128375908), itpkb (128377540).

[Reaction sequence 50]
Step 1: 1D-myo-Inositol 1,3,4,5-tetrakisphosphate <=> 1D-myo-Inositol 1,3,4-trisphosphate. 1D-myo-Inositol 1,3,4,5-tetrakisphosphate + H2O <=> 1D-myo-Inositol 1,3,4-trisphosphate + Orthophosphate (R03430, EC 3.1.3.56). Catalysed by inositol polyphosphate 5-phosphatase INPP5A: inpp5l (128364819), inpp5a (128373359); inositol polyphosphate 5-phosphatase INPP5J/K: inpp5ka (128360380), inpp5jb (128364924), inpp5kb (128370910), inpp5ja (128380724).
Step 2: 1D-myo-Inositol 1,3,4-trisphosphate <=> D-myo-Inositol 3,4-bisphosphate. 1D-myo-Inositol 1,3,4-trisphosphate + H2O <=> D-myo-Inositol 3,4-bisphosphate + Orthophosphate (R03427, EC 3.1.3.57). Catalysed by inositol polyphosphate 1-phosphatase: inpp1 (128355220).
Step 3: D-myo-Inositol 3,4-bisphosphate <=> 1D-myo-Inositol 3-phosphate. D-myo-Inositol 3,4-bisphosphate + H2O <=> 1D-myo-Inositol 3-phosphate + Orthophosphate (R04372, EC 3.1.3.66). Catalysed by inositol polyphosphate-4-phosphatase: 128354130, inpp4aa (128368191), inpp4b (128372551).
Step 4: 1D-myo-Inositol 3-phosphate <=> myo-Inositol. 1D-myo-Inositol 3-phosphate + H2O <=> myo-Inositol + Orthophosphate (R01187, EC 3.1.3.25). Catalysed by myo-inositol-1(or 4)-monophosphatase: 128369322, impa1 (128369323), impa2 (128382414), 128382446.

[Reaction sequence 51]
Step 1: [Protein]-L-serine <=> (Xyl)1 (Ser)1. UDP-D-xylose + [Protein]-L-serine <=> UDP + G00154 (R05925, EC 2.4.2.26). Catalysed by protein xylosyltransferase: xylt1 (128375704), xylt2 (128379099).
Step 2: (Xyl)1 (Ser)1 <=> (Gal)1 (Xyl)1 (Ser)1. UDP-D-galactose + G00154 <=> UDP + G00155 (R05926, EC 2.4.1.133). Catalysed by xylosylprotein 4-beta-galactosyltransferase: b4galt7 (128363221).
Step 3: (Gal)1 (Xyl)1 (Ser)1 <=> (Gal)2 (Xyl)1 (Ser)1. UDP-D-galactose + G00155 <=> UDP + G00156 (R05927, EC 2.4.1.134). Catalysed by galactosylxylosylprotein 3-beta-galactosyltransferase: b3galt6 (128355846).
Step 4: (Gal)2 (Xyl)1 (Ser)1 <=> (Gal)2 (GlcA)1 (Xyl)1 (Ser)1. UDP-D-glucuronate + G00156 <=> UDP + G00157 (R05928, EC 2.4.1.135). Catalysed by galactosylgalactosylxylosylprotein 3-beta-glucuronosyltransferase 3: b3gat3 (128384223).

[Reaction sequence 52]
Step 1: L-Tryptophan <=> 5-Hydroxy-L-tryptophan. Tetrahydrobiopterin + L-Tryptophan + Oxygen <=> 5-Hydroxy-L-tryptophan + Dihydrobiopterin + H2O (R01814, EC 1.14.16.4). Catalysed by tryptophan 5-monooxygenase: tph2 (128359041), tph1a (128359249), 128380979.
Step 2: 5-Hydroxy-L-tryptophan <=> Serotonin. 5-Hydroxy-L-tryptophan <=> Serotonin + CO2 (R02701, EC 4.1.1.28). Catalysed by aromatic-L-amino-acid/L-tryptophan decarboxylase: ddc.
Step 3: Serotonin <=> N-Acetylserotonin. Acetyl-CoA + Serotonin <=> CoA + N-Acetylserotonin (R02911, EC 2.3.1.87). Catalysed by arylalkylamine N-acetyltransferase: aanat1 (128371938), aanat2 (128378755), 128378769.
Step 4: N-Acetylserotonin <=> Melatonin. S-Adenosyl-L-methionine + N-Acetylserotonin <=> S-Adenosyl-L-homocysteine + Melatonin (R03130, EC 2.1.1.4). Catalysed by acetylserotonin O-methyltransferase: asmt (128367464), asmt2 (128375667).

[Reaction sequence 53 (genes listed for only part of it)]
Step 1: L-Histidine <=> Urocanate. L-Histidine <=> Urocanate + Ammonia (R01168, EC 4.3.1.3). Catalysed by histidine ammonia-lyase: 128353082, hal (128358397).
Step 2: Urocanate <=> 4-Imidazolone-5-propanoate. 4-Imidazolone-5-propanoate <=> Urocanate + H2O (R02914, EC 4.2.1.49). Catalysed by urocanate hydratase: uroc1 (128355507).
Step 3: 4-Imidazolone-5-propanoate <=> N-Formimino-L-glutamate. 4-Imidazolone-5-propanoate + H2O <=> N-Formimino-L-glutamate (R02288, EC 3.5.2.7). Catalysed by imidazolonepropionase: amdhd1 (128353461).
Step 4: N-Formimino-L-glutamate <=> N-Formyl-L-glutamate. Reaction R02286. No gene is listed for this step.
Step 5: N-Formyl-L-glutamate <=> L-Glutamate. Reaction R00525. No gene is listed for this step.
- Alternative to steps 4-5: N-Formimino-L-glutamate <=> L-Glutamate. 5-Formiminotetrahydrofolate + L-Glutamate <=> Tetrahydrofolate + N-Formimino-L-glutamate (R02287, EC 2.1.2.5). Catalysed by glutamate formiminotransferase / formiminotetrahydrofolate cyclodeaminase: ftcd (128354262).

[Reaction sequence 54]
Step 1: Glycine + Lipoylprotein <=> [Protein]-S8-aminomethyldihydrolipoyllysine + CO2 (R03425, EC 1.4.4.2). Catalysed by glycine cleavage system P protein (glycine dehydrogenase): gldc (128365367).
Step 2: [Protein]-S8-aminomethyldihydrolipoyllysine + Tetrahydrofolate <=> Dihydrolipoylprotein + 5,10-Methylenetetrahydrofolate + Ammonia (R04125, EC 2.1.2.10). Catalysed by glycine cleavage system T protein (aminomethyltransferase): amt (128357896).
Step 3: Dihydrolipoylprotein <=> Lipoylprotein. Dihydrolipoylprotein + NAD+ <=> Lipoylprotein + NADH + H+ (R03815, EC 1.8.1.4). Catalysed by dihydrolipoyl dehydrogenase: dldh.
Step 4: From the substrate of step 2: Glycine + Tetrahydrofolate <=> Ammonia + 5,10-Methylenetetrahydrofolate. Glycine + Tetrahydrofolate + NAD+ <=> 5,10-Methylenetetrahydrofolate + Ammonia + CO2 + NADH + H+ (R01221, EC 1.4.1.27). Catalysed by glycine cleavage system P protein (glycine dehydrogenase): gldc; dihydrolipoyl dehydrogenase: dldh; glycine cleavage system T protein (aminomethyltransferase): amt; glycine cleavage system H protein: 128358684, gcshb (128362705).

[Reaction sequence 55]
Step 1: D-Galactose <=> alpha-D-Galactose (R10619, EC 5.1.3.3). Catalysed by aldose 1-epimerase: galm (128372964).

Name of this pathway: Metabolic pathways - Scomber japonicus (chub mackerel)
KEGG pathway sjo01100
